MetaCyc:L-lysine biosynthesis VI in Arabidopsis thaliana
Subsystem of Model Exported from COBRA Toolbox (emilpaulitz/PCM), a genome-scale metabolic model of Arabidopsis thaliana. It holds 16 reactions and 11 genes.

1. ATP:L-aspartate 4-phosphotransferase (R00480_EXP_1), EC 2.7.2.4
   Adenosine 5-triphosphate + Aspartate + 82.9196 prot_Q9SA18 → Adenosine 5-diphosphate + Aspartyl-4-phosphate  (chloroplast)
   Genes: AK-HSDH I [At1g31230]

2. L-Aspartate-4-semialdehyde:NADP+ oxidoreductase (phosphorylating) (reversible) (R02291_REV), EC 1.2.1.11
   Nicotinamide adenine dinucleotide phosphate - reduced + H+, proton + Aspartyl-4-phosphate + 0.0306794 prot_standard → Nicotinamide adenine dinucleotide phosphate + Orthophosphate + Aspartate 4-semialdehyde  (chloroplast)

3. Tetrahydrodipicolinate synthase (DHDPS_h_EXP_1), EC 4.3.3.7
   Pyruvate + Aspartate 4-semialdehyde + 0.0240693 prot_Q9FVC8 → H2O, water + H+, proton + (2S,4S)-4-Hydroxy-2,3,4,5-tetrahydrodipicolinate  (chloroplast)
   Genes: DHDPS2 [At2g45440]

4. DAP aminotransferase (DAPAT_h), EC 2.6.1.83
   H2O, water + Glutamate + H+, proton + 2,3,4,5-Tetrahydrodipicolinate + 0.736784 prot_Q93ZN9 → alpha-Ketoglutarate, 2-Oxoglutarate + Diaminopimelate  (chloroplast)
   Genes: AGD2 [At4g33680]

5. LL-2,6-diaminoheptanedioate:2-oxoglutarate aminotransferase (R07613), EC 2.6.1.83
   alpha-Ketoglutarate, 2-Oxoglutarate + Diaminopimelate + 0.736784 prot_Q93ZN9 → H2O, water + Glutamate + H+, proton + 2,3,4,5-Tetrahydrodipicolinate  (chloroplast)
   Genes: AGD2 [At4g33680]

6. LL-2,6-diaminoheptanedioate:2-oxoglutarate aminotransferase (reversible) (R07613_REV), EC 2.6.1.83
   H2O, water + Glutamate + H+, proton + 2,3,4,5-Tetrahydrodipicolinate + 0.736784 prot_Q93ZN9 → alpha-Ketoglutarate, 2-Oxoglutarate + Diaminopimelate  (chloroplast)
   Genes: AGD2 [At4g33680]

7. LL-2,6-Diaminoheptanedioate 2-epimerase (R02735), EC 5.1.1.7
   Diaminopimelate + 0.0846007 prot_Q9LFG2 → meso-Diaminopimelate  (chloroplast)
   Genes: AT3G53580 [At3g53580]

8. DAP decarboxylase (DAPDC_h_EXP_1), EC 4.1.1.20
   H+, proton + meso-Diaminopimelate + 0.950603 prot_Q949X7 → CO2, carbon dioxide + Lysine  (chloroplast)
   Genes: AT3G14390 [At3g14390]

9. DAP decarboxylase (DAPDC_h_EXP_2), EC 4.1.1.20
   H+, proton + meso-Diaminopimelate + 0.961377 prot_Q94A94 → CO2, carbon dioxide + Lysine  (chloroplast)
   Genes: AT5G11880 [At5g11880]

10. LL-2,6-Diaminoheptanedioate 2-epimerase (reversible) (R02735_REV), EC 5.1.1.7
   meso-Diaminopimelate + 0.0846007 prot_Q9LFG2 → Diaminopimelate  (chloroplast)
   Genes: AT3G53580 [At3g53580]

11. Tetrahydrodipicolinate synthase (DHDPS_h_EXP_2), EC 4.3.3.7
   Pyruvate + Aspartate 4-semialdehyde + 0.0242652 prot_Q9LZX6 → H2O, water + H+, proton + (2S,4S)-4-Hydroxy-2,3,4,5-tetrahydrodipicolinate  (chloroplast)
   Genes: DHDPS1 [At3g60880]

12. L-Aspartate-4-semialdehyde:NADP+ oxidoreductase (phosphorylating) (R02291), EC 1.2.1.11
   Nicotinamide adenine dinucleotide phosphate + Orthophosphate + Aspartate 4-semialdehyde + 0.306794 prot_standard → Nicotinamide adenine dinucleotide phosphate - reduced + H+, proton + Aspartyl-4-phosphate  (chloroplast)

13. ATP:L-aspartate 4-phosphotransferase (R00480_EXP_2), EC 2.7.2.4
   Adenosine 5-triphosphate + Aspartate + 51.0644 prot_Q9S702 → Adenosine 5-diphosphate + Aspartyl-4-phosphate  (chloroplast)
   Genes: AK3 [At3g02020]

14. ATP:L-aspartate 4-phosphotransferase (R00480_EXP_3), EC 2.7.2.4
   Adenosine 5-triphosphate + Aspartate + 83.6253 prot_O81852 → Adenosine 5-diphosphate + Aspartyl-4-phosphate  (chloroplast)
   Genes: AK-HSDH II [At4g19710]

15. ATP:L-aspartate 4-phosphotransferase (R00480_EXP_4), EC 2.7.2.4
   Adenosine 5-triphosphate + Aspartate + 51.967 prot_Q9LYU8 → Adenosine 5-diphosphate + Aspartyl-4-phosphate  (chloroplast)
   Genes: AK-LYS1 [At5g13280]

16. ATP:L-aspartate 4-phosphotransferase (R00480_EXP_5), EC 2.7.2.4
   Adenosine 5-triphosphate + Aspartate + 0.497206 prot_O23653 → Adenosine 5-diphosphate + Aspartyl-4-phosphate  (chloroplast)
   Genes: CARAB-AK-LYS [At5g14060]

Genes: AGD2, AT3G14390, AT5G11880, DHDPS2, DHDPS1, AK-HSDH I, AK3, AK-HSDH II, AK-LYS1, CARAB-AK-LYS, AT3G53580